Fructose and mannose metabolism in Shewanella sp. (strain W3-18-1)
Subsystem of Path2Models BMID000000140728, a genome-scale metabolic model of Shewanella sp. (strain W3-18-1). It holds 14 reactions and 11 genes.
The model assigns no subsystems; reactions are grouped by the KEGG pathway of their KEGG reaction, so a group may be only a fragment of its pathway. Arrows are two-way because the pipeline did not curate directions.

- D-fructofuranose 1,6-bisphosphate(4-) <-> D-glyceraldehyde 3-phosphate + glycerone phosphate in the intracellular. D-fructose-1,6-bisphosphate D-glyceraldehyde-3-phosphate-lyase (glycerone-phosphate-forming) (EC 4.1.2.13), encoded by Sputw3181_3298 or MetaCyc_GCOY_3402_MONOMER.
- glycerone phosphate <-> D-glyceraldehyde 3-phosphate in the intracellular. D-glyceraldehyde-3-phosphate aldose-ketose-isomerase (EC 5.3.1.1), encoded by Sputw3181_1066 or MetaCyc_GCOY_1094_MONOMER.
- D-glyceraldehyde + glycerone phosphate <-> D-fructofuranose 1-phosphate(2-) in the intracellular. D-Fructose 1-phosphate D-glyceraldehyde-3-phosphate-lyase (EC 4.1.2.13), encoded by Sputw3181_3298 or MetaCyc_GCOY_3402_MONOMER.
- 2 H(+) + Protein histidine + D-fructofuranose 1-phosphate(2-) <-> beta-D-fructofuranose + Protein N(pi)-phospho-L-histidine in the intracellular. Protein-N(pai)-phosphohistidine:sugar N(pai)-phosphotransferase (EC 2.7.1.69), encoded by Sputw3181_0432.
- 2 H(+) + D-mannopyranose 6-phosphate(2-) + Protein histidine <-> D-mannopyranose + Protein N(pi)-phospho-L-histidine in the intracellular. Protein-N(pai)-phosphohistidine:sugar N(pai)-phosphotransferase (EC 2.7.1.69), encoded by Sputw3181_0431.
- H(+) + D-mannopyranose 6-phosphate(2-) + ADP <-> D-mannopyranose + ATP in the intracellular. ATP:D-mannose 6-phosphotransferase (EC 2.7.1.1, 2.7.1.7), encoded by Sputw3181_0431.
- H(+) + ADP + beta-D-fructofuranose 6-phosphate(2-) <-> beta-D-fructofuranose + ATP in the intracellular. ATP:D-fructose 6-phosphotransferase (EC 2.7.1.1, 2.7.1.4), encoded by Sputw3181_2732.
- H(+) + ADP + D-fructofuranose 1-phosphate(2-) <-> beta-D-fructofuranose + ATP in the intracellular. ATP:D-fructose 1-phosphotransferase (EC 2.7.1.3), encoded by Sputw3181_0432.
- H2O + D-fructofuranose 1,6-bisphosphate(4-) <-> beta-D-fructofuranose 6-phosphate(2-) + phosphate in the intracellular. D-Fructose-1,6-bisphosphate 1-phosphohydrolase (EC 3.1.3.11), encoded by Sputw3181_3495 or MetaCyc_GCOY_3600_MONOMER.
- H(+) + D-fructofuranose 1,6-bisphosphate(4-) + ADP <-> ATP + beta-D-fructofuranose 6-phosphate(2-) in the intracellular. ATP:D-fructose-6-phosphate 1-phosphotransferase (EC 2.7.1.11), encoded by Sputw3181_3495.
- H(+) + D-fructofuranose 1,6-bisphosphate(4-) + phosphate <-> diphosphate(3-) + beta-D-fructofuranose 6-phosphate(2-) in the intracellular. diphosphate:D-fructose-6-phosphate 1-phosphotransferase (EC 2.7.1.90), encoded by Sputw3181_3495.
- alpha-D-mannose 1-phosphate(2-) <-> D-mannopyranose 6-phosphate(2-) in the intracellular. D-mannose 6-phosphate 1,6-phosphomutase (EC 5.4.2.8), encoded by Sputw3181_2648.
- H2O + 2 NAD(+) + GDP-alpha-D-mannose <-> 3 H(+) + 2 NADH(2-) + GDP-D-mannuronate in the intracellular. GDP-D-mannose:NAD+ 6-oxidoreductase (EC 1.1.1.132), encoded by MetaCyc_GCOY_66_MONOMER.
- L-rhamnofuranose <-> L-rhamnopyranose in the intracellular. R02438, no gene assigned.